One subsystem of Arabidopsis_thaliana_SEED_model (dengxiao01/model_contorl), a genome-scale metabolic model of Arabidopsis thaliana: 45 reactions and 92 genes.
The model file names no subsystems; reactions are grouped by the subsystem or pathway that their identifiers have in BiGG, VMH, KEGG or MetaCyc, so a group may be only a fragment of its pathway.

1. pyruvate thiamin diphosphate acetaldehydetransferase decarboxylating d0, EC 1.2.4.1, 2.2.1.6, 4.1.1.1
   Pyruvate + TPP + H+ → CO2 + 2-Hydroxyethyl-ThPP  (stroma_0)
   Genes: (IAR4 [AT1G24180.1] or E1 ALPHA [AT1G59900.1] or PDH-E1 ALPHA [AT1G01090.1]) or (PDH-E1 BETA [AT1G30120.1] or MAB1 [AT5G50850.1] or AT2G34590 [AT2G34590.1])

2. pyruvate thiamin diphosphate acetaldehydetransferase decarboxylating m0, EC 1.2.4.1, 2.2.1.6, 4.1.1.1
   Pyruvate + TPP + H+ → CO2 + 2-Hydroxyethyl-ThPP  (mitochondria_0)
   Genes: (IAR4 [AT1G24180.1] or E1 ALPHA [AT1G59900.1] or PDH-E1 ALPHA [AT1G01090.1]) or (PDH-E1 BETA [AT1G30120.1] or MAB1 [AT5G50850.1] or AT2G34590 [AT2G34590.1])

3. ATP pyruvate 2 O phosphotransferase d0, EC 2.7.1.40
   ATP + Pyruvate ⇌ ADP + Phosphoenolpyruvate + H+  (stroma_0)
   Genes: AT3G25960 [AT3G25960.1] or AT5G56350 [AT5G56350.1] or AT5G08570 [AT5G08570.1] or AT3G55810 [AT3G55810.1] or PKP-BETA1 [AT5G52920.1] or PKP-ALPHA [AT3G22960.1] or AT3G52990 [AT3G52990.1] or AT3G04050 [AT3G04050.1] or PKp3 [AT1G32440.1] or AT5G63680 [AT5G63680.1] or AT2G36580 [AT2G36580.1] or AT3G55650 [AT3G55650.1] or AT4G26390 [AT4G26390.1]

4. 2 phospho D glycerate hydro lyase phosphoenolpyruvate forming d0, EC 4.2.1.11
   2-Phospho-D-glycerate ⇌ H2O + Phosphoenolpyruvate  (stroma_0)
   Genes: ENO1 [AT1G74030.1] or LOS2 [AT2G36530.1] or ENOC [AT2G29560.1]

5. ATP oxaloacetate carboxy lyase transphosphorylatingphosphoenolpyruvate forming, EC 4.1.1.49
   ATP + Oxaloacetate → ADP + CO2 + Phosphoenolpyruvate  (cytosol_0)
   Genes: PCK2 [AT5G65690.1] or PCK1 [AT4G37870.1]

6. ATP pyruvate 2 O phosphotransferase, EC 2.7.1.40
   ATP + Pyruvate ⇌ ADP + Phosphoenolpyruvate + H+  (cytosol_0)
   Genes: AT3G25960 [AT3G25960.1] or AT5G56350 [AT5G56350.1] or AT5G08570 [AT5G08570.1] or AT3G55810 [AT3G55810.1] or PKP-BETA1 [AT5G52920.1] or PKP-ALPHA [AT3G22960.1] or AT3G52990 [AT3G52990.1] or AT3G04050 [AT3G04050.1] or PKp3 [AT1G32440.1] or AT5G63680 [AT5G63680.1] or AT2G36580 [AT2G36580.1] or AT3G55650 [AT3G55650.1] or AT4G26390 [AT4G26390.1]

7. 2 phospho D glycerate hydro lyase phosphoenolpyruvate forming, EC 4.2.1.11
   2-Phospho-D-glycerate ⇌ H2O + Phosphoenolpyruvate  (cytosol_0)
   Genes: ENO1 [AT1G74030.1] or LOS2 [AT2G36530.1] or ENOC [AT2G29560.1]

8. ATP oxaloacetate carboxy lyase transphosphorylatingphosphoenolpyruvate forming n0, EC 4.1.1.49
   ATP + Oxaloacetate → ADP + CO2 + Phosphoenolpyruvate  (nucleus_0)
   Genes: PCK2 [AT5G65690.1] or PCK1 [AT4G37870.1]

9. 2 phospho D glycerate hydro lyase phosphoenolpyruvate forming n0, EC 4.2.1.11
   2-Phospho-D-glycerate ⇌ H2O + Phosphoenolpyruvate  (nucleus_0)
   Genes: ENO1 [AT1G74030.1] or LOS2 [AT2G36530.1] or ENOC [AT2G29560.1]

10. (S)-Lactate:NAD+ oxidoreductase, EC 1.1.1.27
   NAD + L-Lactate ⇌ NADH + Pyruvate + H+  (cytosol_0)
   Genes: AT4G17260 [AT4G17260.1]

11. Acetaldehyde:NAD+ oxidoreductase, EC 1.2.1.3, 1.2.1.5
   H2O + NAD + Acetaldehyde → NADH + Acetate + 2 H+  (stroma_0)
   Genes: ALDH3H1 [AT1G44170.1] or ALDH2B7 [AT1G23800.1] or ALDH3F1 [AT4G36250.1] or ALDH2B4 [AT3G48000.1] or ALDH7B4 [AT1G54100.1] or ALDH3I1 [AT4G34240.1]

12. Acetate:CoA ligase (AMP-forming), EC 6.2.1.1
   ATP + CoA + Acetate → PPi + AMP + Acetyl-CoA + H+  (stroma_0)
   Genes: ACS [AT5G36880.2]

13. Acetaldehyde:NAD+ oxidoreductase, EC 1.2.1.3, 1.2.1.5
   H2O + NAD + Acetaldehyde → NADH + Acetate + 2 H+  (mitochondria_0)
   Genes: ALDH3H1 [AT1G44170.1] or ALDH2B7 [AT1G23800.1] or ALDH3F1 [AT4G36250.1] or ALDH2B4 [AT3G48000.1] or ALDH7B4 [AT1G54100.1] or ALDH3I1 [AT4G34240.1]

14. Ethanol:NAD+ oxidoreductase, EC 1.1.1.1, 1.1.1.71
   NAD + Ethanol ⇌ NADH + H+ + Acetaldehyde  (cytosol_0)
   Genes: CAD5 [AT4G34230.1] or ELI3-1 [AT4G37980.1] or CAD2 [AT2G21730.1] or ADH1 [AT1G77120.1] or CAD1 [AT1G72680.1] or CAD9 [AT4G39330.1] or ELI3-2 [AT4G37990.1] or ATCAD4 [AT3G19450.1] or CAD3 [AT2G21890.1] or CAD6 [AT4G37970.1]

15. Acetaldehyde:NAD+ oxidoreductase, EC 1.2.1.3, 1.2.1.5
   H2O + NAD + Acetaldehyde → NADH + Acetate + 2 H+  (cytosol_0)
   Genes: ALDH3H1 [AT1G44170.1] or ALDH2B7 [AT1G23800.1] or ALDH3F1 [AT4G36250.1] or ALDH2B4 [AT3G48000.1] or ALDH7B4 [AT1G54100.1] or ALDH3I1 [AT4G34240.1]

16. D glyceraldehyde 3 phosphate aldose ketose isomerase m0, EC 5.3.1.1
   Glyceraldehyde3-phosphate ⇌ Glycerone-phosphate  (mitochondria_0)
   Genes: TPI [AT3G55440.1] or TIM [AT2G21170.1]

17. D-Glyceraldehyde-3-phosphate:NAD+ oxidoreductase(phosphorylating), EC 1.2.1.12, 1.2.1.59
   NAD + Phosphate + Glyceraldehyde3-phosphate ⇌ NADH + H+ + 1,3-Bisphospho-D-glycerate  (mitochondria_0)
   Genes: GAPC2 [AT1G13440.1] or GAPCP-2 [AT1G16300.1] or GAPA [AT3G26650.1] or GAPCP-1 [AT1G79530.1] or GAPB [AT1G42970.1] or GAPC1 [AT3G04120.1] or GAPA-2 [AT1G12900.1]

18. D-Glyceraldehyde-3-phosphate:NAD+ oxidoreductase(phosphorylating), EC 1.2.1.12, 1.2.1.59
   NAD + Phosphate + Glyceraldehyde3-phosphate ⇌ NADH + H+ + 1,3-Bisphospho-D-glycerate  (nucleus_0)
   Genes: GAPC2 [AT1G13440.1] or GAPCP-2 [AT1G16300.1] or GAPA [AT3G26650.1] or GAPCP-1 [AT1G79530.1] or GAPB [AT1G42970.1] or GAPC1 [AT3G04120.1] or GAPA-2 [AT1G12900.1]

19. 2-Phospho-D-glycerate 2,3-phosphomutase, EC 5.4.2.1, 5.4.2.11, 5.4.2.12
   2-Phospho-D-glycerate ⇌ 3-Phosphoglycerate  (cytosol_0)
   Genes: (AT3G30841 [AT3G30841.1] or iPGAM1 [AT1G09780.1] or iPGAM2 [AT3G08590.1] or AT4G09520 [AT4G09520.1]) or (AT3G30841 [AT3G30841.1] or iPGAM1 [AT1G09780.1] or iPGAM2 [AT3G08590.1] or AT4G09520 [AT4G09520.1])

20. ATP:3-phospho-D-glycerate 1-phosphotransferase, EC 2.7.2.3
   ATP + 3-Phosphoglycerate ⇌ ADP + 1,3-Bisphospho-D-glycerate  (cytosol_0)
   Genes: PGK1 [AT3G12780.1] or PGK [AT1G79550.1] or AT1G56190 [AT1G56190.1]

21. D-Glyceraldehyde-3-phosphate:NAD+ oxidoreductase(phosphorylating), EC 1.2.1.12, 1.2.1.59
   NAD + Phosphate + Glyceraldehyde3-phosphate ⇌ NADH + H+ + 1,3-Bisphospho-D-glycerate  (cytosol_0)
   Genes: GAPC2 [AT1G13440.1] or GAPCP-2 [AT1G16300.1] or GAPA [AT3G26650.1] or GAPCP-1 [AT1G79530.1] or GAPB [AT1G42970.1] or GAPC1 [AT3G04120.1] or GAPA-2 [AT1G12900.1]

22. 2-Phospho-D-glycerate 2,3-phosphomutase, EC 5.4.2.1, 5.4.2.11, 5.4.2.12
   2-Phospho-D-glycerate ⇌ 3-Phosphoglycerate  (stroma_0)
   Genes: AT1G22170 [AT1G22170.1] or PGM [AT1G78050.1]

23. ATP:3-phospho-D-glycerate 1-phosphotransferase, EC 2.7.2.3
   ATP + 3-Phosphoglycerate ⇌ ADP + 1,3-Bisphospho-D-glycerate  (stroma_0)
   Genes: PGK1 [AT3G12780.1] or PGK [AT1G79550.1] or AT1G56190 [AT1G56190.1]

24. D-Glyceraldehyde-3-phosphate:NAD+ oxidoreductase(phosphorylating), EC 1.2.1.12, 1.2.1.59
   NAD + Phosphate + Glyceraldehyde3-phosphate ⇌ NADH + H+ + 1,3-Bisphospho-D-glycerate  (stroma_0)
   Genes: GAPC2 [AT1G13440.1] or GAPCP-2 [AT1G16300.1] or GAPA [AT3G26650.1] or GAPCP-1 [AT1G79530.1] or GAPB [AT1G42970.1] or GAPC1 [AT3G04120.1] or GAPA-2 [AT1G12900.1]

25. D-Glyceraldehyde-3-phosphate:NADP+ oxidoreductase(phosphorylating), EC 1.2.1.13, 1.2.1.59
   NADP + Phosphate + Glyceraldehyde3-phosphate ⇌ NADPH + H+ + 1,3-Bisphospho-D-glycerate  (stroma_0)
   Genes: (GAPA [AT3G26650.1] or GAPB [AT1G42970.1] or GAPA-2 [AT1G12900.1]) or (CP12-3 [AT1G76560.1] or CP12-1 [AT2G47400.1] or CP12-2 [AT3G62410.1])

26. ATP beta D glucose 6 phosphotransferase m0, EC 2.7.1.1, 2.7.1.2
   ATP + beta-D-Glucose → ADP + H+ + beta-D-Glucose 6-phosphate  (mitochondria_0)
   Genes: HXK1 [AT4G29130.1] or HXK2 [AT2G19860.1] or ATHXK4 [AT3G20040.1] or HKL1 [AT1G50460.1]

27. beta-D-Glucose 6-phosphate ketol-isomerase, EC 5.3.1.9
   beta-D-Glucose 6-phosphate ⇌ D-fructose-6-phosphate  (stroma_0)
   Genes: PGI1 [AT4G24620.1] or AT5G42740 [AT5G42740.1]

28. ATP:alpha-D-glucose 6-phosphotransferase, EC 2.7.1.1, 2.7.1.2
   ATP + ALPHA-D-GLUCOSE → ADP + H+ + 6-O-phosphonato-alpha-D-glucopyranose  (mitochondria_0)
   Genes: HXK1 [AT4G29130.1] or HXK2 [AT2G19860.1] or ATHXK4 [AT3G20040.1] or HKL1 [AT1G50460.1]

29. phosphoglucose mutase, EC 5.4.2.2
   Glucose-1-phosphate ⇌ 6-O-phosphonato-alpha-D-glucopyranose  (cytosol_0)
   Genes: PGM [AT5G51820.1] or PGM2 [AT1G70730.3] or PGM3 [AT1G23190.1]

30. alpha-D-Glucose 6-phosphate phosphohydrolase, EC 3.1.3.9
   H2O + 6-O-phosphonato-alpha-D-glucopyranose ⇌ Phosphate + ALPHA-D-GLUCOSE  (cytosol_0)
   Genes: AT2G25870 [AT2G25870.1] or AT2G38740 [AT2G38740.1]

31. alpha D Glucose 6 phosphate ketol isomerase, EC 5.3.1.9
   6-O-phosphonato-alpha-D-glucopyranose ⇌ 6-O-phosphonato-beta-D-fructofuranose  (cytosol_0)
   Genes: PGI1 [AT4G24620.1] or AT5G42740 [AT5G42740.1]

32. ATP D fructose 6 phosphate 1 phosphotransferase, EC 2.7.1.11
   ATP + 6-O-phosphonato-beta-D-fructofuranose → ADP + H+ + 1,6-di-O-phosphonato-beta-D-fructofuranose  (cytosol_0)
   Genes: PFK6 [AT4G32840.1] or PFK7 [AT5G56630.1] or PFK2 [AT5G47810.1] or PFK4 [AT5G61580.1] or PFK1 [AT4G29220.1] or PFK3 [AT4G26270.1] or PFK5 [AT2G22480.1]

33. beta D fructose 1 6 bisphosphate D glyceraldehyde 3 phosphate lyase glycerone phosphate forming, EC 4.1.2.13
   1,6-di-O-phosphonato-beta-D-fructofuranose ⇌ Glycerone-phosphate + Glyceraldehyde3-phosphate  (cytosol_0)
   Genes: FBA4 [AT5G03690.1] or FBA7 [AT4G26520.1] or FBA8 [AT3G52930.1] or FBA6 [AT2G36460.1] or FBA1 [AT2G21330.1] or FBA5 [AT4G26530.1] or PDE345 [AT2G01140.1] or FBA2 [AT4G38970.1]

34. D glyceraldehyde 3 phosphate aldose ketose isomerase, EC 5.3.1.1
   Glyceraldehyde3-phosphate ⇌ Glycerone-phosphate  (cytosol_0)
   Genes: TPI [AT3G55440.1] or TIM [AT2G21170.1]

35. D-glyceraldehyde 3-phosphate:NADP+ oxidoreductase, EC 1.2.1.9
   H2O + NADP + Glyceraldehyde3-phosphate → NADPH + 2 H+ + 3-Phosphoglycerate  (cytosol_0)
   Genes: ALDH11A3 [AT2G24270.4]

36. beta D Fructose 1 6 bisphosphate 1 phosphohydrolase, EC 3.1.3.11
   H2O + 1,6-di-O-phosphonato-beta-D-fructofuranose ⇌ Phosphate + 6-O-phosphonato-beta-D-fructofuranose  (cytosol_0)
   Genes: HCEF1 [AT3G54050.1] or FBP [AT1G43670.1] or AT5G64380 [AT5G64380.1]

37. glucose-6-phosphate isomerase, putative, EC 5.1.3.15
   6-O-phosphonato-alpha-D-glucopyranose ⇌ beta-D-Glucose 6-phosphate  (cytosol_0)
   Genes: unknown gene

38. beta-D-Glucose 6-phosphate ketol-isomerase, EC 5.3.1.9
   beta-D-Glucose 6-phosphate ⇌ D-fructose-6-phosphate  (cytosol_0)
   Genes: PGI1 [AT4G24620.1] or AT5G42740 [AT5G42740.1]

39. phosphoglucose mutase d0, EC 5.4.2.2
   Glucose-1-phosphate ⇌ 6-O-phosphonato-alpha-D-glucopyranose  (stroma_0)
   Genes: PGM [AT5G51820.1] or PGM2 [AT1G70730.3] or PGM3 [AT1G23190.1]

40. alpha-D-Glucose 6-phosphate phosphohydrolase, EC 3.1.3.9
   H2O + 6-O-phosphonato-alpha-D-glucopyranose ⇌ Phosphate + ALPHA-D-GLUCOSE  (stroma_0)
   Genes: AT2G25870 [AT2G25870.1] or AT2G38740 [AT2G38740.1]

41. alpha D Glucose 6 phosphate ketol isomerase d0, EC 5.3.1.9
   6-O-phosphonato-alpha-D-glucopyranose ⇌ 6-O-phosphonato-beta-D-fructofuranose  (stroma_0)
   Genes: PGI1 [AT4G24620.1] or AT5G42740 [AT5G42740.1]

42. ATP D fructose 6 phosphate 1 phosphotransferase d0, EC 2.7.1.11
   ATP + 6-O-phosphonato-beta-D-fructofuranose → ADP + H+ + 1,6-di-O-phosphonato-beta-D-fructofuranose  (stroma_0)
   Genes: PFK6 [AT4G32840.1] or PFK7 [AT5G56630.1] or PFK2 [AT5G47810.1] or PFK4 [AT5G61580.1] or PFK1 [AT4G29220.1] or PFK3 [AT4G26270.1] or PFK5 [AT2G22480.1]

43. beta D fructose 1 6 bisphosphate D glyceraldehyde 3 phosphate lyase glycerone phosphate forming d0, EC 4.1.2.13
   1,6-di-O-phosphonato-beta-D-fructofuranose ⇌ Glycerone-phosphate + Glyceraldehyde3-phosphate  (stroma_0)
   Genes: FBA4 [AT5G03690.1] or FBA7 [AT4G26520.1] or FBA8 [AT3G52930.1] or FBA6 [AT2G36460.1] or FBA1 [AT2G21330.1] or FBA5 [AT4G26530.1] or PDE345 [AT2G01140.1] or FBA2 [AT4G38970.1]

44. D glyceraldehyde 3 phosphate aldose ketose isomerase d0, EC 5.3.1.1
   Glyceraldehyde3-phosphate ⇌ Glycerone-phosphate  (stroma_0)
   Genes: TPI [AT3G55440.1] or TIM [AT2G21170.1]

45. beta D Fructose 1 6 bisphosphate 1 phosphohydrolase d0, EC 3.1.3.11
   H2O + 1,6-di-O-phosphonato-beta-D-fructofuranose ⇌ Phosphate + 6-O-phosphonato-beta-D-fructofuranose  (stroma_0)
   Genes: HCEF1 [AT3G54050.1] or FBP [AT1G43670.1] or AT5G64380 [AT5G64380.1]

Genes: IAR4, E1 ALPHA, PDH-E1 ALPHA, PDH-E1 BETA, MAB1, AT2G34590, AT3G25960, AT5G56350, AT5G08570, AT3G55810, PKP-BETA1, PKP-ALPHA, AT3G52990, AT3G04050, PKp3, AT5G63680, AT2G36580, AT3G55650, AT4G26390, ACS, PCK2, PCK1, ENO1, LOS2, ENOC, AT4G17260, ALDH3H1, ALDH2B7, ALDH3F1, ALDH2B4, ALDH7B4, ALDH3I1, CAD5, ELI3-1, CAD2, ADH1, CAD1, CAD9, ELI3-2, ATCAD4, CAD3, CAD6, TPI, TIM, ALDH11A3, GAPC2, GAPCP-2, GAPA, GAPCP-1, GAPB, GAPC1, GAPA-2, CP12-3, CP12-1, CP12-2, PGK1, PGK, AT1G56190, AT3G30841, iPGAM1, iPGAM2, AT4G09520, AT1G22170, PGM, HXK1, HXK2, ATHXK4, HKL1, PGI1, AT5G42740, FBA4, FBA7, FBA8, FBA6, FBA1, FBA5, PDE345, FBA2, AT2G25870, AT2G38740, PFK6, PFK7, PFK2, PFK4, PFK1, PFK3, PFK5, HCEF1, FBP, AT5G64380, PGM2, PGM3

Subsystem: Glycolysis / Gluconeogenesis